Lactobacillus crispatus strain UMNLC15 (Tjmoutinho/Lactobacillus): Exchange and demand reactions
Organism: Lactobacillus crispatus
89 reactions.

Boundary reactions, extracellular, both ways: H+; L-methionine R-oxide; Pb; Glycine; L-alanylglycine; ala-L-Thr-L; ala-L-glu-L; Salicin; Cd2+; GLUM; D-Fructose; Glycerol-3-phosphate; H2O; Cu2+; D-Mannitol; Cys-Gly; Maltose; Glycerol; Gly-Met; Phosphate; L-Methionine; Zn2+; ala-L-asp-L; Sucrose; Dulcose; Gly-Phe; D-Serine; L-Serine; D-Methionine; N-Acetyl-D-glucosamine; Gly-Cys; Ursin; Gly-Gln; Riboflavin; Amylotriose; Sorbitol; D-Alanine; Mg; L-Malate; Na+; D-Mannose; Gly-Tyr; fe3; Co2+; L-Methionine S-oxide; 2-Oxoglutarate; Hg2+; Ala-Leu; gly-asp-L; D-Glucose; TRHL; HYXN; gly-pro-L; Maltohexaose; Gly-Leu; O2; gly-glu-L; Ala-Gln; Uracil; L-Glutamine; met-L-ala-L; gly-asn-L; K+; Ala-His; Thiamin; CELB; CO2; Folate; Guanosine; Ca2+; Dephospho-CoA; Cl-; Putrescine; Menaquinone 7; NADP; L-Tryptophan; meso-2,6-Diaminopimelate; L-Isoleucine; L-Lysine; L-Valine; L-Arginine; Sulfate; Heme; Cobinamide; ocdca; CoA; Spermidine; Mn2+.
Boundary reactions, cytosol, both ways: Biomass.